Ascorbate and aldarate metabolism in Acinetobacter baumannii AB 1649 8
Subsystem of AGORA2 Acinetobacter baumannii AB 1649 8, a genome-scale metabolic model of Acinetobacter baumannii AB 1649 8, version 2.01. It holds 5 reactions and 4 genes.

1. L-Arabinonate hydro-lyase (ARABTH), EC 4.2.1.25
   L-Arabinonate <=> 2-Dehydro-3-deoxy-L-pentonate + H2O  (cytosol)
   Genes: B745_RS0118400

2. galactarate dehydratase (GALCTD), EC 4.2.1.42
   D-Galactarate => 5-Dehydro-4-deoxy-D-glucarate + H2O  (cytosol)
   Genes: B745_RS0116175

3. 5-Dehydro-4-deoxy-D-glucarate hydro-lyase (decarboxylating), irreversible (D4DGCDi)
   5-Dehydro-4-deoxy-D-glucarate + H+ => 2,5-Dioxopentanoate + CO2 + H2O  (cytosol)
   Genes: B745_RS0116160

4. glucarate dehydratase (GLCRD), EC 4.2.1.40
   D-glucarate(2-) => 5-Dehydro-4-deoxy-D-glucarate + H2O  (cytosol)
   Genes: B745_RS0116165

5. D-glucarate hydro-lyase (GLCRHL), EC 4.2.1.40
   D-glucarate(2-) => 2-Dehydro-3-deoxy-D-glucarate + H2O  (cytosol)
   Genes: B745_RS0116165